Mada106 (Talon-Jost/SynCom): L-ornithine biosynthesis II
Organism: an organism or community that the file does not name
3 reactions and 2 genes.

1. ATP:L-glutamate 5-phosphotransferase (rxn00179_c0), EC 2.7.2.11
   ATP + L-Glutamate <-> ADP + L-Glutamyl 5-phosphate  (cytosol)
   Genes: gnl_DSMZ_unitig_0_quiver_consensus_1106521_1107624
   KEGG R00239; MetaNetX MNXR100277

2. L-glutamate-5-semialdehyde:NADP+ 5-oxidoreductase (phosphorylating) (rxn02373_c0), EC 1.2.1.41
   H+ + NADPH + L-Glutamyl 5-phosphate -> Phosphate + NADP + L-Glutamate5-semialdehyde  (cytosol)
   Genes: gnl_DSMZ_unitig_0_quiver_consensus_1109617_1110711
   KEGG R03313; MetaNetX MNXR99896

3. (S)-4-Amino-5-oxopentanoate:NADP+ 5-oxidoreductase (rxn02990_c0), EC 1.2.1.41
   NADPH + L-Glutamyl 1-phosphate -> Phosphate + NADP + L-Glutamate1-semialdehyde  (cytosol)
   Genes: gnl_DSMZ_unitig_0_quiver_consensus_1109617_1110711